One subsystem of E. coli iJR904 (bioasp/meneco-pp), a genome-scale metabolic model of an organism or community that the file does not name: 8 reactions.
The model file names no subsystems; reactions are grouped by the subsystem or pathway that their identifiers have in BiGG, VMH, KEGG or MetaCyc, so a group may be only a fragment of its pathway.

- Aminoacetone + H2O + O2 → Hydrogen peroxide + Methylglyoxal + Ammonium in the cytosol. Aminoacetone:oxygen oxidoreductase(deaminating)(flavin-containing) (EC 1.4.3.21, 1.4.3.4, 1.4.3.6), no gene assigned.
- H+ + Methylglyoxal + NADPH → Acetol cytosol + NADP+ in the cytosol. Aldose reductase (methylglyoxal) (EC 1.1.1, 1.1.1.-), no gene assigned.
- H2O + Methylglyoxal → H+ + lac-D in the cytosol. Glyoxalase III (EC 4.2.1.130), no gene assigned.
- H+ + Methylglyoxal + NADH → lald-D + NAD+ in the cytosol. D-Lactaldehyde:NAD+ 1-oxidoreductase (EC 1.1.1.78, 1.1.1.79), no gene assigned.
- H+ + Methylglyoxal + NADPH → NADP+ + lald-L in the cytosol. L-Lactaldehyde:NADP+ 1-oxidoreductase (EC 1.1.1.283, 1.2.1.49), no gene assigned.
- Reduced glutathione + Methylglyoxal → (R)-S-Lactoylglutathione in the cytosol. Lactoylglutathione lyase (EC 4.4.1.5), no gene assigned.
- H2O + (R)-S-Lactoylglutathione → Reduced glutathione + H+ + lac-D in the cytosol. Hydroxyacylglutathione hydrolase (EC 3.1.2.6), no gene assigned.
- Dihydroxyacetone phosphate → Methylglyoxal + Phosphate in the cytosol. Methylglyoxal synthase (EC 4.2.3.3), no gene assigned.

Subsystem: Methylglyoxal Metabolism